One subsystem of bin_027 (David-Lee86/min-com-choc), a genome-scale metabolic model of an organism or community that the file does not name: 4 reactions.

reaction | equation | compartment | EC | gene rule | PMID
ATP:lipoate adenylyltransferase | H+ + (R)-lipoate + ATP => [(R)-lipoyl]adenylate + diphosphate | cytosol | - | - | -
lipoate-protein ligase | [(R)-lipoyl]adenylate + [glycine cleavage system lipoyl-carrier protein]-L-lysine => a [glycine-cleavage complex H protein] N6-[(R)-lipoyl]-L-lysine + AMP + 2 H+ | cytosol | - | - | -
lipoyltransferase | a [glycine-cleavage complex H protein] N6-[(R)-lipoyl]-L-lysine + a [lipoyl-carrier protein]-L-lysine => a [lipoyl-carrier protein]-N6-[(R)-lipoyl]-L-lysine + [glycine cleavage system lipoyl-carrier protein]-L-lysine | cytosol | - | - | -
lipoamidase | a [lipoyl-carrier protein]-N6-[(R)-lipoyl]-L-lysine + H2O => a [lipoyl-carrier protein]-L-lysine + (R)-lipoate | cytosol | - | - | -

Subsystem: lipoate salvage II